Pathway: Fatty acid metabolism - Acidovorax carolinensis NA3
KEGG pathway acin01212
Organism: Acidovorax carolinensis NA3 (Prokaryotes > Bacteria > Betaproteobacteria > Acidovorax)
The steps and any description are KEGG's general ones. This genome's genes are matched to them by orthology.
Class: Pathway map

Fatty acid biosynthesis, elongation (module M00083, complete in this genome)
Step 1: Acetyl-[acyl-carrier protein] + Malonyl-[acyl-carrier protein] => Acetoacetyl-[acp]. Acetyl-[acyl-carrier protein] + Malonyl-[acyl-carrier protein] <=> Acetoacetyl-[acp] + CO2 + Acyl-carrier protein (R04355, EC 2.3.1.179, 2.3.1.41). Catalysed by 3-oxoacyl-[acyl-carrier-protein] synthase I: CBP34_02470; 3-oxoacyl-[acyl-carrier-protein] synthase II: CBP34_14390.
Step 2: Acetoacetyl-[acp] => (3R)-3-Hydroxybutanoyl-[acyl-carrier protein]. (3R)-3-Hydroxybutanoyl-[acyl-carrier protein] + NADP+ <=> Acetoacetyl-[acp] + NADPH + H+ (R04533, EC 1.1.1.100). Catalysed by 3-oxoacyl-[acyl-carrier protein] reductase: CBP34_03840, fabG (CBP34_12530), fabG (CBP34_14400), CBP34_17100, CBP34_18485.
Step 3: (3R)-3-Hydroxybutanoyl-[acyl-carrier protein] => But-2-enoyl-[acyl-carrier protein]. (3R)-3-Hydroxybutanoyl-[acyl-carrier protein] <=> But-2-enoyl-[acyl-carrier protein] + H2O (R04428, EC 4.2.1.59). Catalysed by 3-hydroxyacyl-[acyl-carrier protein] dehydratase / trans-2-decenoyl-[acyl-carrier protein] isomerase: CBP34_02465; 3-hydroxyacyl-[acyl-carrier-protein] dehydratase: CBP34_12855.
Step 4: But-2-enoyl-[acyl-carrier protein] => Butyryl-[acp]. Butyryl-[acp] + NAD+ <=> But-2-enoyl-[acyl-carrier protein] + NADH + H+ (R04429, EC 1.3.1.9). Catalysed by enoyl-[acyl-carrier protein] reductase I: CBP34_11225. Alternatively: Butyryl-[acp] + NADP+ <=> But-2-enoyl-[acyl-carrier protein] + NADPH + H+ (R04430, EC 1.3.1.10). Catalysed by enoyl-[acyl-carrier protein] reductase I: CBP34_11225.
Step 5: Butyryl-[acp] + Malonyl-[acyl-carrier protein] => 3-Oxohexanoyl-[acp]. Butyryl-[acp] + Malonyl-[acyl-carrier protein] <=> 3-Oxohexanoyl-[acp] + CO2 + Acyl-carrier protein (R04952, EC 2.3.1.179, 2.3.1.41). Catalysed by 3-oxoacyl-[acyl-carrier-protein] synthase I: CBP34_02470; 3-oxoacyl-[acyl-carrier-protein] synthase II: CBP34_14390.
Step 6: 3-Oxohexanoyl-[acp] => (3R)-3-Hydroxyhexanoyl-[acyl-carrier protein]. (3R)-3-Hydroxyhexanoyl-[acyl-carrier protein] + NADP+ <=> 3-Oxohexanoyl-[acp] + NADPH + H+ (R04953, EC 1.1.1.100). Catalysed by 3-oxoacyl-[acyl-carrier protein] reductase: CBP34_03840, fabG, CBP34_17100, CBP34_18485.
Step 7: (3R)-3-Hydroxyhexanoyl-[acyl-carrier protein] => trans-Hex-2-enoyl-[acp]. (3R)-3-Hydroxyhexanoyl-[acyl-carrier protein] <=> trans-Hex-2-enoyl-[acp] + H2O (R04954, EC 4.2.1.59). Catalysed by 3-hydroxyacyl-[acyl-carrier protein] dehydratase / trans-2-decenoyl-[acyl-carrier protein] isomerase: CBP34_02465; 3-hydroxyacyl-[acyl-carrier-protein] dehydratase: CBP34_12855.
Step 8: trans-Hex-2-enoyl-[acp] => Hexanoyl-[acp]. Hexanoyl-[acp] + NAD+ <=> trans-Hex-2-enoyl-[acp] + NADH + H+ (R04955, EC 1.3.1.9). Catalysed by enoyl-[acyl-carrier protein] reductase I: CBP34_11225. Alternatively: Hexanoyl-[acp] + NADP+ <=> trans-Hex-2-enoyl-[acp] + NADPH + H+ (R04956, EC 1.3.1.10). Catalysed by enoyl-[acyl-carrier protein] reductase I: CBP34_11225.
Step 9: Hexanoyl-[acp] + Malonyl-[acyl-carrier protein] => 3-Oxooctanoyl-[acp]. Hexanoyl-[acp] + Malonyl-[acyl-carrier protein] <=> 3-Oxooctanoyl-[acp] + CO2 + Acyl-carrier protein (R04957, EC 2.3.1.179, 2.3.1.41). Catalysed by 3-oxoacyl-[acyl-carrier-protein] synthase I: CBP34_02470; 3-oxoacyl-[acyl-carrier-protein] synthase II: CBP34_14390.
Step 10: 3-Oxooctanoyl-[acp] => (3R)-3-Hydroxyoctanoyl-[acyl-carrier protein]. (3R)-3-Hydroxyoctanoyl-[acyl-carrier protein] + NADP+ <=> 3-Oxooctanoyl-[acp] + NADPH + H+ (R04536, EC 1.1.1.100). Catalysed by 3-oxoacyl-[acyl-carrier protein] reductase: CBP34_03840, fabG, CBP34_17100, CBP34_18485.
Step 11: (3R)-3-Hydroxyoctanoyl-[acyl-carrier protein] => trans-Oct-2-enoyl-[acp]. (3R)-3-Hydroxyoctanoyl-[acyl-carrier protein] <=> trans-Oct-2-enoyl-[acp] + H2O (R04537, EC 4.2.1.59). Catalysed by 3-hydroxyacyl-[acyl-carrier protein] dehydratase / trans-2-decenoyl-[acyl-carrier protein] isomerase: CBP34_02465; 3-hydroxyacyl-[acyl-carrier-protein] dehydratase: CBP34_12855.
Step 12: trans-Oct-2-enoyl-[acp] => Octanoyl-[acp]. Octanoyl-[acp] + NAD+ <=> trans-Oct-2-enoyl-[acp] + NADH + H+ (R04958, EC 1.3.1.9). Catalysed by enoyl-[acyl-carrier protein] reductase I: CBP34_11225. Alternatively: Octanoyl-[acp] + NADP+ <=> trans-Oct-2-enoyl-[acp] + NADPH + H+ (R04959, EC 1.3.1.10). Catalysed by enoyl-[acyl-carrier protein] reductase I: CBP34_11225.
Step 13: Octanoyl-[acp] + Malonyl-[acyl-carrier protein] => 3-Oxodecanoyl-[acp]. Octanoyl-[acp] + Malonyl-[acyl-carrier protein] <=> 3-Oxodecanoyl-[acp] + CO2 + Acyl-carrier protein (R04960, EC 2.3.1.179, 2.3.1.41). Catalysed by 3-oxoacyl-[acyl-carrier-protein] synthase I: CBP34_02470; 3-oxoacyl-[acyl-carrier-protein] synthase II: CBP34_14390.
Step 14: 3-Oxodecanoyl-[acp] => (3R)-3-Hydroxydecanoyl-[acyl-carrier protein]. (3R)-3-Hydroxydecanoyl-[acyl-carrier protein] + NADP+ <=> 3-Oxodecanoyl-[acp] + NADPH (R04534, EC 1.1.1.100). Catalysed by 3-oxoacyl-[acyl-carrier protein] reductase: CBP34_03840, fabG, CBP34_17100, CBP34_18485.
Step 15: (3R)-3-Hydroxydecanoyl-[acyl-carrier protein] => trans-Dec-2-enoyl-[acp]. (3R)-3-Hydroxydecanoyl-[acyl-carrier protein] <=> trans-Dec-2-enoyl-[acp] + H2O (R04535, EC 4.2.1.59). Catalysed by 3-hydroxyacyl-[acyl-carrier protein] dehydratase / trans-2-decenoyl-[acyl-carrier protein] isomerase: CBP34_02465; 3-hydroxyacyl-[acyl-carrier-protein] dehydratase: CBP34_12855.
Step 16: trans-Dec-2-enoyl-[acp] => Decanoyl-[acp]. Decanoyl-[acp] + NAD+ <=> trans-Dec-2-enoyl-[acp] + NADH + H+ (R04961, EC 1.3.1.9). Catalysed by enoyl-[acyl-carrier protein] reductase I: CBP34_11225. Alternatively: Decanoyl-[acp] + NADP+ <=> trans-Dec-2-enoyl-[acp] + NADPH + H+ (R04962, EC 1.3.1.10). Catalysed by enoyl-[acyl-carrier protein] reductase I: CBP34_11225.
Step 17: Decanoyl-[acp] + Malonyl-[acyl-carrier protein] => 3-Oxododecanoyl-[acp]. Decanoyl-[acp] + Malonyl-[acyl-carrier protein] <=> 3-Oxododecanoyl-[acp] + CO2 + Acyl-carrier protein (R04963, EC 2.3.1.179, 2.3.1.41). Catalysed by 3-oxoacyl-[acyl-carrier-protein] synthase I: CBP34_02470; 3-oxoacyl-[acyl-carrier-protein] synthase II: CBP34_14390.
Step 18: 3-Oxododecanoyl-[acp] => (3R)-3-Hydroxydodecanoyl-[acyl-carrier protein]. (3R)-3-Hydroxydodecanoyl-[acyl-carrier protein] + NADP+ <=> 3-Oxododecanoyl-[acp] + NADPH + H+ (R04964, EC 1.1.1.100). Catalysed by 3-oxoacyl-[acyl-carrier protein] reductase: CBP34_03840, fabG, CBP34_17100, CBP34_18485.
Step 19: (3R)-3-Hydroxydodecanoyl-[acyl-carrier protein] => trans-Dodec-2-enoyl-[acp]. (3R)-3-Hydroxydodecanoyl-[acyl-carrier protein] <=> trans-Dodec-2-enoyl-[acp] + H2O (R04965, EC 4.2.1.59). Catalysed by 3-hydroxyacyl-[acyl-carrier protein] dehydratase / trans-2-decenoyl-[acyl-carrier protein] isomerase: CBP34_02465; 3-hydroxyacyl-[acyl-carrier-protein] dehydratase: CBP34_12855.
Step 20: trans-Dodec-2-enoyl-[acp] => Dodecanoyl-[acyl-carrier protein]. Dodecanoyl-[acyl-carrier protein] + NAD+ <=> trans-Dodec-2-enoyl-[acp] + NADH + H+ (R04724, EC 1.3.1.9). Catalysed by enoyl-[acyl-carrier protein] reductase I: CBP34_11225. Alternatively: Dodecanoyl-[acyl-carrier protein] + NADP+ <=> trans-Dodec-2-enoyl-[acp] + NADPH + H+ (R04725, EC 1.3.1.10). Catalysed by enoyl-[acyl-carrier protein] reductase I: CBP34_11225.
Step 21: Dodecanoyl-[acyl-carrier protein] + Malonyl-[acyl-carrier protein] => 3-Oxotetradecanoyl-[acp]. Dodecanoyl-[acyl-carrier protein] + Malonyl-[acyl-carrier protein] <=> 3-Oxotetradecanoyl-[acp] + CO2 + Acyl-carrier protein (R04726, EC 2.3.1.179, 2.3.1.41). Catalysed by 3-oxoacyl-[acyl-carrier-protein] synthase I: CBP34_02470; 3-oxoacyl-[acyl-carrier-protein] synthase II: CBP34_14390.
Step 22: 3-Oxotetradecanoyl-[acp] => (3R)-3-Hydroxytetradecanoyl-[acyl-carrier protein]. (3R)-3-Hydroxytetradecanoyl-[acyl-carrier protein] + NADP+ <=> 3-Oxotetradecanoyl-[acp] + NADPH + H+ (R04566, EC 1.1.1.100). Catalysed by 3-oxoacyl-[acyl-carrier protein] reductase: CBP34_03840, fabG, CBP34_17100, CBP34_18485.
Step 23: (3R)-3-Hydroxytetradecanoyl-[acyl-carrier protein] => trans-Tetradec-2-enoyl-[acp]. (3R)-3-Hydroxytetradecanoyl-[acyl-carrier protein] <=> trans-Tetradec-2-enoyl-[acp] + H2O (R04568, EC 4.2.1.59). Catalysed by 3-hydroxyacyl-[acyl-carrier protein] dehydratase / trans-2-decenoyl-[acyl-carrier protein] isomerase: CBP34_02465; 3-hydroxyacyl-[acyl-carrier-protein] dehydratase: CBP34_12855.
Step 24: trans-Tetradec-2-enoyl-[acp] => Tetradecanoyl-[acp]. Tetradecanoyl-[acp] + NAD+ <=> trans-Tetradec-2-enoyl-[acp] + NADH + H+ (R04966, EC 1.3.1.9). Catalysed by enoyl-[acyl-carrier protein] reductase I: CBP34_11225. Alternatively: Tetradecanoyl-[acp] + NADP+ <=> trans-Tetradec-2-enoyl-[acp] + NADPH + H+ (R04967, EC 1.3.1.10). Catalysed by enoyl-[acyl-carrier protein] reductase I: CBP34_11225.
Step 25: Tetradecanoyl-[acp] + Malonyl-[acyl-carrier protein] => 3-Oxohexadecanoyl-[acp]. Tetradecanoyl-[acp] + Malonyl-[acyl-carrier protein] <=> 3-Oxohexadecanoyl-[acp] + CO2 + Acyl-carrier protein (R04968, EC 2.3.1.179, 2.3.1.41). Catalysed by 3-oxoacyl-[acyl-carrier-protein] synthase I: CBP34_02470; 3-oxoacyl-[acyl-carrier-protein] synthase II: CBP34_14390.
Step 26: 3-Oxohexadecanoyl-[acp] => (3R)-3-Hydroxypalmitoyl-[acyl-carrier protein]. (3R)-3-Hydroxypalmitoyl-[acyl-carrier protein] + NADP+ <=> 3-Oxohexadecanoyl-[acp] + NADPH + H+ (R04543, EC 1.1.1.100). Catalysed by 3-oxoacyl-[acyl-carrier protein] reductase: CBP34_03840, fabG, CBP34_17100, CBP34_18485.
Step 27: (3R)-3-Hydroxypalmitoyl-[acyl-carrier protein] => trans-Hexadec-2-enoyl-[acp]. (3R)-3-Hydroxypalmitoyl-[acyl-carrier protein] <=> trans-Hexadec-2-enoyl-[acp] + H2O (R04544, EC 4.2.1.59). Catalysed by 3-hydroxyacyl-[acyl-carrier protein] dehydratase / trans-2-decenoyl-[acyl-carrier protein] isomerase: CBP34_02465; 3-hydroxyacyl-[acyl-carrier-protein] dehydratase: CBP34_12855.
Step 28: trans-Hexadec-2-enoyl-[acp] => Hexadecanoyl-[acp]. Hexadecanoyl-[acp] + NAD+ <=> trans-Hexadec-2-enoyl-[acp] + NADH + H+ (R04969, EC 1.3.1.9). Catalysed by enoyl-[acyl-carrier protein] reductase I: CBP34_11225. Alternatively: Hexadecanoyl-[acp] + NADP+ <=> trans-Hexadec-2-enoyl-[acp] + NADPH + H+ (R04970, EC 1.3.1.10). Catalysed by enoyl-[acyl-carrier protein] reductase I: CBP34_11225.

beta-Oxidation (module M00087, complete in this genome)
Step 1: Palmitoyl-CoA => trans-Hexadec-2-enoyl-CoA. Palmitoyl-CoA + FAD <=> trans-Hexadec-2-enoyl-CoA + FADH2 (R01279, EC 1.3.8.7, 1.3.8.8). Catalysed by acyl-CoA dehydrogenase: CBP34_00345, CBP34_00620, CBP34_07995, CBP34_08510, CBP34_17040, CBP34_17425; long-chain-acyl-CoA dehydrogenase: CBP34_00115, CBP34_00705.
Step 2: trans-Hexadec-2-enoyl-CoA <=> (S)-3-Hydroxyhexadecanoyl-CoA. (S)-3-Hydroxyhexadecanoyl-CoA <=> trans-Hexadec-2-enoyl-CoA + H2O (R04738, EC 4.2.1.17). Catalysed by enoyl-CoA hydratase: CBP34_03565.
Step 3: (S)-3-Hydroxyhexadecanoyl-CoA <=> 3-Oxopalmitoyl-CoA. (S)-3-Hydroxyhexadecanoyl-CoA + NAD+ <=> 3-Oxopalmitoyl-CoA + NADH + H+ (R04737, EC 1.1.1.35). Catalysed by 3-hydroxyacyl-CoA dehydrogenase: CBP34_02695, CBP34_08340.
Step 4: 3-Oxopalmitoyl-CoA <=> Tetradecanoyl-CoA + Acetyl-CoA. Tetradecanoyl-CoA + Acetyl-CoA <=> CoA + 3-Oxopalmitoyl-CoA (R03991, EC 2.3.1.16). Catalysed by acetyl-CoA acyltransferase: CBP34_00695, CBP34_02705.
Step 5: Tetradecanoyl-CoA => trans-Tetradec-2-enoyl-CoA. Tetradecanoyl-CoA + FAD <=> trans-Tetradec-2-enoyl-CoA + FADH2 (R03990, EC 1.3.8.7, 1.3.8.8). Catalysed by acyl-CoA dehydrogenase: CBP34_00345, CBP34_00620, CBP34_07995, CBP34_08510, CBP34_17040, CBP34_17425; long-chain-acyl-CoA dehydrogenase: CBP34_00115, CBP34_00705.
Step 6: trans-Tetradec-2-enoyl-CoA <=> (S)-3-Hydroxytetradecanoyl-CoA. (S)-3-Hydroxytetradecanoyl-CoA <=> trans-Tetradec-2-enoyl-CoA + H2O (R04740, EC 4.2.1.17). Catalysed by enoyl-CoA hydratase: CBP34_03565.
Step 7: (S)-3-Hydroxytetradecanoyl-CoA <=> 3-Oxotetradecanoyl-CoA. (S)-3-Hydroxytetradecanoyl-CoA + NAD+ <=> 3-Oxotetradecanoyl-CoA + NADH (R04739, EC 1.1.1.35). Catalysed by 3-hydroxyacyl-CoA dehydrogenase: CBP34_02695, CBP34_08340.
Step 8: 3-Oxotetradecanoyl-CoA <=> Lauroyl-CoA + Acetyl-CoA. Lauroyl-CoA + Acetyl-CoA <=> CoA + 3-Oxotetradecanoyl-CoA (R03858, EC 2.3.1.16). Catalysed by acetyl-CoA acyltransferase: CBP34_00695, CBP34_02705.
Step 9: Lauroyl-CoA => 2-trans-Dodecenoyl-CoA. Lauroyl-CoA + FAD <=> 2-trans-Dodecenoyl-CoA + FADH2 (R03857, EC 1.3.8.7, 1.3.8.8). Catalysed by acyl-CoA dehydrogenase: CBP34_00345, CBP34_00620, CBP34_07995, CBP34_08510, CBP34_17040, CBP34_17425; long-chain-acyl-CoA dehydrogenase: CBP34_00115, CBP34_00705.
Step 10: 2-trans-Dodecenoyl-CoA <=> (S)-3-Hydroxydodecanoyl-CoA. (S)-3-Hydroxydodecanoyl-CoA <=> 2-trans-Dodecenoyl-CoA + H2O (R04170, EC 4.2.1.17). Catalysed by enoyl-CoA hydratase: CBP34_03565.
Step 11: (S)-3-Hydroxydodecanoyl-CoA <=> 3-Oxododecanoyl-CoA. (S)-3-Hydroxydodecanoyl-CoA + NAD+ <=> 3-Oxododecanoyl-CoA + NADH + H+ (R04741, EC 1.1.1.35). Catalysed by 3-hydroxyacyl-CoA dehydrogenase: CBP34_02695, CBP34_08340.
Step 12: 3-Oxododecanoyl-CoA <=> Decanoyl-CoA + Acetyl-CoA. Decanoyl-CoA + Acetyl-CoA <=> CoA + 3-Oxododecanoyl-CoA (R04742, EC 2.3.1.16). Catalysed by acetyl-CoA acyltransferase: CBP34_00695, CBP34_02705.
Step 13: Decanoyl-CoA => trans-Dec-2-enoyl-CoA. Decanoyl-CoA + FAD <=> trans-Dec-2-enoyl-CoA + FADH2 (R04754, EC 1.3.8.7, 1.3.8.8). Catalysed by acyl-CoA dehydrogenase: CBP34_00345, CBP34_00620, CBP34_07995, CBP34_08510, CBP34_17040, CBP34_17425; long-chain-acyl-CoA dehydrogenase: CBP34_00115, CBP34_00705.
Step 14: trans-Dec-2-enoyl-CoA <=> (S)-Hydroxydecanoyl-CoA. (S)-Hydroxydecanoyl-CoA <=> trans-Dec-2-enoyl-CoA + H2O (R04744, EC 4.2.1.17). Catalysed by enoyl-CoA hydratase: CBP34_03565.
Step 15: (S)-Hydroxydecanoyl-CoA <=> 3-Oxodecanoyl-CoA. (S)-Hydroxydecanoyl-CoA + NAD+ <=> 3-Oxodecanoyl-CoA + NADH + H+ (R04743, EC 1.1.1.35). Catalysed by 3-hydroxyacyl-CoA dehydrogenase: CBP34_02695, CBP34_08340.
Step 16: 3-Oxodecanoyl-CoA <=> Octanoyl-CoA + Acetyl-CoA. Octanoyl-CoA + Acetyl-CoA <=> CoA + 3-Oxodecanoyl-CoA (R03778, EC 2.3.1.16). Catalysed by acetyl-CoA acyltransferase: CBP34_00695, CBP34_02705.
Step 17: Octanoyl-CoA => trans-Oct-2-enoyl-CoA. Octanoyl-CoA + FAD <=> trans-Oct-2-enoyl-CoA + FADH2 (R03777, EC 1.3.8.7, 1.3.8.8). Catalysed by acyl-CoA dehydrogenase: CBP34_00345, CBP34_00620, CBP34_07995, CBP34_08510, CBP34_17040, CBP34_17425; long-chain-acyl-CoA dehydrogenase: CBP34_00115, CBP34_00705.
Step 18: trans-Oct-2-enoyl-CoA <=> (S)-3-Hydroxyoctanoyl-CoA. (S)-3-Hydroxyoctanoyl-CoA <=> trans-Oct-2-enoyl-CoA + H2O (R04746, EC 4.2.1.17). Catalysed by enoyl-CoA hydratase: CBP34_03565.
Step 19: (S)-3-Hydroxyoctanoyl-CoA <=> 3-Oxooctanoyl-CoA. (S)-3-Hydroxyoctanoyl-CoA + NAD+ <=> 3-Oxooctanoyl-CoA + NADH + H+ (R04745, EC 1.1.1.35). Catalysed by 3-hydroxyacyl-CoA dehydrogenase: CBP34_02695, CBP34_08340.
Step 20: 3-Oxooctanoyl-CoA <=> Hexanoyl-CoA + Acetyl-CoA. Hexanoyl-CoA + Acetyl-CoA <=> CoA + 3-Oxooctanoyl-CoA (R04747, EC 2.3.1.16). Catalysed by acetyl-CoA acyltransferase: CBP34_00695, CBP34_02705.
Step 21: Hexanoyl-CoA => trans-Hex-2-enoyl-CoA. Hexanoyl-CoA + FAD <=> trans-Hex-2-enoyl-CoA + FADH2 (R04751, EC 1.3.8.1, 1.3.8.7, 1.3.8.8). Catalysed by butyryl-CoA dehydrogenase: CBP34_16620; acyl-CoA dehydrogenase: CBP34_00345, CBP34_00620, CBP34_07995, CBP34_08510, CBP34_17040, CBP34_17425; long-chain-acyl-CoA dehydrogenase: CBP34_00115, CBP34_00705.
Step 22: trans-Hex-2-enoyl-CoA <=> (S)-Hydroxyhexanoyl-CoA. (S)-Hydroxyhexanoyl-CoA <=> trans-Hex-2-enoyl-CoA + H2O (R04749, EC 4.2.1.17). Catalysed by enoyl-CoA hydratase: CBP34_03565.
Step 23: (S)-Hydroxyhexanoyl-CoA <=> 3-Oxohexanoyl-CoA. (S)-Hydroxyhexanoyl-CoA + NAD+ <=> 3-Oxohexanoyl-CoA + NADH + H+ (R04748, EC 1.1.1.35). Catalysed by 3-hydroxyacyl-CoA dehydrogenase: CBP34_02695, CBP34_08340.
Step 24: 3-Oxohexanoyl-CoA <=> Butanoyl-CoA + Acetyl-CoA. Acetyl-CoA + Butanoyl-CoA <=> CoA + 3-Oxohexanoyl-CoA (R01177, EC 2.3.1.16, 2.3.1.9). Catalysed by acetyl-CoA C-acetyltransferase: CBP34_00120, CBP34_00590, CBP34_08345, CBP34_10480, CBP34_16630; acetyl-CoA acyltransferase: CBP34_00695, CBP34_02705.
Step 25: Butanoyl-CoA <=> Crotonoyl-CoA. Butanoyl-CoA + FAD <=> FADH2 + Crotonoyl-CoA (R01175, EC 1.3.8.1, 1.3.8.7). Catalysed by butyryl-CoA dehydrogenase: CBP34_16620; acyl-CoA dehydrogenase: CBP34_00345, CBP34_00620, CBP34_07995, CBP34_08510, CBP34_17040, CBP34_17425.
Step 26: Crotonoyl-CoA <=> (S)-3-Hydroxybutanoyl-CoA. (S)-3-Hydroxybutanoyl-CoA <=> Crotonoyl-CoA + H2O (R03026, EC 4.2.1.17). Catalysed by enoyl-CoA hydratase: CBP34_03565.
Step 27: (S)-3-Hydroxybutanoyl-CoA <=> Acetoacetyl-CoA. (S)-3-Hydroxybutanoyl-CoA + NAD+ <=> Acetoacetyl-CoA + NADH + H+ (R01975, EC 1.1.1.35). Catalysed by 3-hydroxyacyl-CoA dehydrogenase: CBP34_02695, CBP34_08340.
Step 28: Acetoacetyl-CoA <=> Acetyl-CoA. 2 Acetyl-CoA <=> CoA + Acetoacetyl-CoA (R00238, EC 2.3.1.16, 2.3.1.9). Catalysed by acetyl-CoA C-acetyltransferase: CBP34_00120, CBP34_00590, CBP34_08345, CBP34_10480, CBP34_16630; acetyl-CoA acyltransferase: CBP34_00695, CBP34_02705.

Further reactions
* Acetyl-CoA => Malonyl-CoA. ATP + Acetyl-CoA + HCO3- <=> ADP + Orthophosphate + Malonyl-CoA (R00742, EC 6.4.1.2). Catalysed by acetyl-CoA carboxylase carboxyl transferase subunit alpha: CBP34_06415; acetyl-CoA carboxylase carboxyl transferase subunit beta: CBP34_14255; acetyl-CoA carboxylase biotin carboxyl carrier protein: CBP34_03475.
* Malonyl-CoA => Malonyl-[acyl-carrier protein]. Malonyl-CoA + Acyl-carrier protein <=> CoA + Malonyl-[acyl-carrier protein] (R01626, EC 2.3.1.39). Catalysed by [acyl-carrier-protein] S-malonyltransferase: CBP34_14405.
* Hexadecanoic acid => Palmitoyl-CoA. ATP + Hexadecanoic acid + CoA <=> AMP + Palmitoyl-CoA + Diphosphate (R01280, EC 6.2.1.3). Catalysed by long-chain-fatty-acid---CoA ligase: CBP34_00130, CBP34_00700, CBP34_02055, CBP34_02415, CBP34_09295, CBP34_18350.
* Hexadecanoyl-[acp] => 3-Oxostearoyl-[acp]. Hexadecanoyl-[acp] + Malonyl-[acyl-carrier protein] <=> 3-Oxostearoyl-[acp] + Acyl-carrier protein + CO2 (R07762, EC 2.3.1.179, 2.3.1.41). Catalysed by 3-oxoacyl-[acyl-carrier-protein] synthase I: CBP34_02470; 3-oxoacyl-[acyl-carrier-protein] synthase II: CBP34_14390.
* 3-Oxostearoyl-[acp] => (3R)-3-Hydroxyoctadecanoyl-[acyl-carrier protein]. 3-Oxostearoyl-[acp] + NADPH + H+ <=> (3R)-3-Hydroxyoctadecanoyl-[acyl-carrier protein] + NADP+ (R07763, EC 1.1.1.100). Catalysed by 3-oxoacyl-[acyl-carrier protein] reductase: CBP34_03840, fabG, CBP34_17100, CBP34_18485.
* (3R)-3-Hydroxyoctadecanoyl-[acyl-carrier protein] => (2E)-Octadecenoyl-[acp]. (3R)-3-Hydroxyoctadecanoyl-[acyl-carrier protein] <=> (2E)-Octadecenoyl-[acp] + H2O (R07764, EC 2.3.1.-, 4.2.1.-). Catalysed by 3-hydroxyacyl-[acyl-carrier-protein] dehydratase: CBP34_12855.
* (2E)-Octadecenoyl-[acp] => Octadecanoyl-[acyl-carrier protein]. (2E)-Octadecenoyl-[acp] + NADH + H+ <=> Octadecanoyl-[acyl-carrier protein] + NAD+ (R07765, EC 1.3.1.9). Catalysed by enoyl-[acyl-carrier protein] reductase I: CBP34_11225.
* Links Stearoyl-CoA and Oleoyl-CoA. Stearoyl-CoA + 2 Ferrocytochrome b5 + Oxygen + 2 H+ <=> Oleoyl-CoA + 2 Ferricytochrome b5 + 2 H2O (R02222, EC 1.14.19.1). Catalysed by stearoyl-CoA desaturase (Delta-9 desaturase): CBP34_14855.

Modules complete in this genome
* beta-Oxidation, acyl-CoA synthesis (M00086)
* Fatty acid biosynthesis, elongation (M00083)
* beta-Oxidation (M00087)
